alpha-Linolenic acid metabolism - Novosphingobium sp. Gsoil 351
KEGG pathway nog00592
Organism: Novosphingobium sp. Gsoil 351 (Prokaryotes > Bacteria > Alphaproteobacteria > Novosphingobium)
The steps and any description are KEGG's general ones. This genome's genes are matched to them by orthology.
Only part of this genome's gene assignments is listed here.
Class: Metabolism > Lipid metabolism

## Reactions
3-Oxo-OPC8-CoA => OPC6-CoA. OPC6-CoA + Acetyl-CoA <=> CoA + 3-Oxo-OPC8-CoA (R07891, EC 2.3.1.16). Catalysed by acetyl-CoA acyltransferase: GKE62_09325, GKE62_13090.
3-Oxo-OPC6-CoA => OPC4-CoA. OPC4-CoA + Acetyl-CoA <=> CoA + 3-Oxo-OPC6-CoA (R07895, EC 2.3.1.16). Catalysed by acetyl-CoA acyltransferase: GKE62_09325, GKE62_13090.
3-Oxo-OPC4-CoA => (+)-7-Isojasmonic acid CoA. (+)-7-Isojasmonic acid CoA + Acetyl-CoA <=> CoA + 3-Oxo-OPC4-CoA (R07899, EC 2.3.1.16). Catalysed by acetyl-CoA acyltransferase: GKE62_09325, GKE62_13090.
